Pathway: Nitrogen cycle - Streptomyces sp. ICC1
KEGG pathway stii01310
Organism: Streptomyces sp. ICC1 (Prokaryotes > Bacteria > Actinomycetota > Streptomyces)
Genes are placed on KEGG's reference pathway by orthology. The organism may not use every step.
Only part of this genome's gene assignments is listed here.
Class: Pathway map

[Dissimilatory nitrate reduction, nitrate => ammonia (module M00530, complete in this genome)]
1. Nitrate => Nitrite. Nitrite + Acceptor + H2O <=> Nitrate + Reduced acceptor (R00798, EC 1.7.99.-). Catalysed by nitrate reductase / nitrite oxidoreductase, beta subunit: narH (DRB96_22300); nitrate reductase gamma subunit: narI (DRB96_22310). Alternatively: Nitrate + Hydroquinone <=> Nitrite + Quinone + H2O (R09497, EC 1.7.5.1). Catalysed by nitrate reductase / nitrite oxidoreductase, beta subunit: narH; nitrate reductase gamma subunit: narI.
2. Nitrite => Ammonia. Ammonia + 3 NAD+ + 2 H2O <=> Nitrite + 3 NADH + 3 H+ (R00787, EC 1.7.1.15). Catalysed by nitrite reductase (NADH) small subunit: nirD (DRB96_25490).

[Modules complete in this genome]
  Dissimilatory nitrate reduction, nitrate => ammonia (M00530)
